MegaModel for ASV04297;seqs=595;samples=13 from 2 members (ModelSEED/MicrobiomeNotebooks): Butanoate metabolism
Organism: an organism or community that the file does not name
3 reactions and 2 genes.
The model file names no subsystems; reactions are grouped by the subsystem or pathway that their identifiers have in BiGG, VMH, KEGG or MetaCyc, so a group may be only a fragment of its pathway.

1. succinate-semialdehyde dehydrogenase (NAD), reversible, EC 1.2.1.16, 1.2.1.24
   Succinic semialdehyde + H2O + NAD+ ⇌ 2 H+ + NADH + Succinate  (cytosol)
   Genes: FC14_RS04850

2. R R butanediol dehydrogenase, EC 1.1.1.4
   R R 2 3 Butanediol + NAD+ ⇌ (R)-Acetoin + H+ + NADH  (cytosol)
   Genes: AYP72_RS09405

3. acetoin dehydrogenase, EC 1.1.1.5
   (R)-Acetoin + NAD+ → Diacetyl + H+ + NADH  (cytosol)
   Genes: AYP72_RS09405